CG (cumbof/muODE): heterolactic fermentation
Organism: an organism or community that the file does not name
83 reactions and 22 genes.

1. ATP:D-glucose 6-phosphotransferase (rxn00216_c0), EC 2.7.1.1, 2.7.1.2
   D-Glucose + ATP => H+ + ADP + D-glucose-6-phosphate  (cytosol)
   Genes: CP102272_1_447
   KEGG R00299; MetaNetX MNXR100612

2. D-glucose-6-phosphate aldose-ketose-isomerase (rxn00558_c0), EC 5.3.1.9
   D-glucose-6-phosphate <=> D-fructose-6-phosphate  (cytosol)
   Genes: CP102272_1_1750 or CP102272_1_242
   KEGG R00771; MetaNetX MNXR106678

3. beta-D-Glucose 6-phosphate ketol-isomerase (rxn02380_c0), EC 5.3.1.9
   beta-D-Glucose 6-phosphate <=> D-fructose-6-phosphate  (cytosol)
   Genes: CP102272_1_1750 or CP102272_1_242

4. D-glucose-6-phosphate:NADP+ 1-oxidoreductase (rxn00604_c0), EC 1.1.1.49
   NADP + D-glucose-6-phosphate <=> H+ + NADPH + 6-phospho-D-glucono-1-5-lactone  (cytosol)
   Genes: CP102272_1_5196
   KEGG R00835; MetaNetX MNXR99907

5. beta-D-Glucose-6-phosphate:NADP+ 1-oxoreductase (rxn01975_c0), EC 1.1.1.49
   NADP + beta-D-Glucose 6-phosphate <=> H+ + NADPH + 6-phospho-D-glucono-1-5-lactone  (cytosol)
   Genes: CP102272_1_5196
   KEGG R02736; MetaNetX MNXR99903

6. D-glucose-6-phosphate:NADP+ 1-oxidoreductase (rxn15072_c0), EC 1.1.1.49
   NADP + 6-O-phosphonato-alpha-D-glucopyranose <=> H+ + NADPH + 6-phospho-D-glucono-1-5-lactone  (cytosol)
   Genes: CP102272_1_5196

7. alpha-D-Glucose 6-phosphate ketol-isomerase (rxn01977_c0), EC 5.3.1.9
   D-glucose-6-phosphate <=> beta-D-Glucose 6-phosphate  (cytosol)
   Genes: CP102272_1_1750 or CP102272_1_242

8. 2-phospho-D-glycerate hydro-lyase (phosphoenolpyruvate-forming) (rxn00459_c0), EC 4.2.1.11
   2-Phospho-D-glycerate <=> H2O + Phosphoenolpyruvate  (cytosol)
   Genes: CP102272_1_1872
   KEGG R00658; MetaNetX MNXR97932

9. ATP:pyruvate 2-O-phosphotransferase (rxn00148_c0), EC 2.7.1.40
   H+ + ADP + Phosphoenolpyruvate => Pyruvate + ATP  (cytosol)
   Genes: CP102272_1_4702
   KEGG R00200; MetaNetX MNXR103371

10. (S)-Lactate:NAD+ oxidoreductase (rxn00499_c0), EC 1.1.1.27
   NAD + L-Lactate <=> H+ + Pyruvate + NADH  (cytosol)
   Genes: CP102272_1_4260
   KEGG R00703; MetaNetX MNXR101040

11. GTP:pyruvate 2-O-phosphotransferase (rxn00304_c0), EC 2.7.1.40
   H+ + Phosphoenolpyruvate + GDP => Pyruvate + GTP  (cytosol)
   Genes: CP102272_1_4702
   KEGG R00430; MetaNetX MNXR100460

12. CTP:pyruvate 2-O-phosphotransferase (rxn00411_c0), EC 2.7.1.40
   H+ + Phosphoenolpyruvate + CDP => Pyruvate + CTP  (cytosol)
   Genes: CP102272_1_4702
   KEGG R00572; MetaNetX MNXR103373

13. UTP:pyruvate 2-O-phosphotransferase (rxn00460_c0), EC 2.7.1.40
   H+ + UDP + Phosphoenolpyruvate => Pyruvate + UTP  (cytosol)
   Genes: CP102272_1_4702
   KEGG R00659; MetaNetX MNXR103372

14. ITP:pyruvate 2-O-phosphotransferase (rxn00517_c0), EC 2.7.1.40
   H+ + Phosphoenolpyruvate + IDP => Pyruvate + ITP  (cytosol)
   Genes: CP102272_1_4702
   KEGG R00724; MetaNetX MNXR103374

15. ITP:D-glucose 6-phosphotransferase (rxn00518_c0), EC 2.7.1.1, 2.7.1.2
   D-Glucose + ITP => H+ + D-glucose-6-phosphate + IDP  (cytosol)
   Genes: CP102272_1_447
   KEGG R00725; MetaNetX MNXR105324

16. ITP:D-fructose 6-phosphotransferase (rxn00635_c0), EC 2.7.1.1, 2.7.1.2
   ITP + D-Fructose => H+ + IDP + D-fructose-6-phosphate  (cytosol)
   Genes: CP102272_1_447
   KEGG R00876; MetaNetX MNXR106729

17. ITP:D-mannose 6-phosphotransferase (rxn00976_c0), EC 2.7.1.1, 2.7.1.2
   ITP + D-Mannose => H+ + IDP + D-mannose-6-phosphate  (cytosol)
   Genes: CP102272_1_447
   KEGG R01327; MetaNetX MNXR105328

18. ITP:D-glucosamine 6-phosphotransferase (rxn01442_c0), EC 2.7.1.1, 2.7.1.2
   ITP + GLUM => H+ + IDP + D-Glucosamine phosphate  (cytosol)
   Genes: CP102272_1_447
   KEGG R01964; MetaNetX MNXR105330

19. ITP:D-hexose 6-phosphotransferase (rxn02043_c0), EC 2.7.1.1, 2.7.1.2
   ITP + D-Hexose => IDP + D-Hexose 6-phosphate  (cytosol)
   Genes: CP102272_1_447
   KEGG R02849; MetaNetX MNXR107774

20. ITP:D-hexose 6-phosphotransferase (rxn02059_c0), EC 2.7.1.1, 2.7.1.2
   ITP + Sorbitol => H+ + IDP + Sorbitol 6-phosphate  (cytosol)
   Genes: CP102272_1_447
   KEGG R02867; MetaNetX MNXR107788

21. ITP:D-glucose 6-phosphotransferase (rxn15058_c0), EC 2.7.1.1, 2.7.1.2
   ITP + ALPHA-D-GLUCOSE => H+ + IDP + 6-O-phosphonato-alpha-D-glucopyranose  (cytosol)
   Genes: CP102272_1_447

22. alpha-D-Glucose 6-phosphate ketol-isomerase (rxn15364_c0), EC 5.3.1.9
   6-O-phosphonato-alpha-D-glucopyranose <=> 6-O-phosphonato-beta-D-fructofuranose  (cytosol)
   Genes: CP102272_1_1750 or CP102272_1_242

23. ITP:D-glucose 6-phosphotransferase (rxn15059_c0), EC 2.7.1.1, 2.7.1.2
   beta-D-Glucose + ITP => H+ + IDP + beta-D-Glucose 6-phosphate  (cytosol)
   Genes: CP102272_1_447

24. ITP:D-fructose 6-phosphotransferase (rxn15084_c0), EC 2.7.1.1, 2.7.1.2
   ITP + D-Fructose => H+ + IDP + 6-O-phosphonato-beta-D-fructofuranose  (cytosol)
   Genes: CP102272_1_447

25. ITP:D-mannose 6-phosphotransferase (rxn15175_c0), EC 2.7.1.1, 2.7.1.2
   ITP + ALPHA-D-MANNOSE => H+ + IDP + D-mannose-6-phosphate  (cytosol)
   Genes: CP102272_1_447

26. ITP:D-mannose 6-phosphotransferase (rxn15176_c0), EC 2.7.1.1, 2.7.1.2
   ITP + beta-D-Mannose => H+ + IDP + D-mannose-6-phosphate  (cytosol)
   Genes: CP102272_1_447

27. ITP:D-glucosamine 6-phosphotransferase (rxn15287_c0), EC 2.7.1.1, 2.7.1.2
   ITP + beta-D-Glucosamine => H+ + IDP + D-Glucosamine phosphate  (cytosol)
   Genes: CP102272_1_447

28. dATP:pyruvate 2-O-phosphotransferase (rxn00840_c0), EC 2.7.1.40
   H+ + Phosphoenolpyruvate + dADP => Pyruvate + dATP  (cytosol)
   Genes: CP102272_1_4702
   KEGG R01138; MetaNetX MNXR97145

29. dATP:D-glucose 6-phosphotransferase (rxn00841_c0), EC 2.7.1.1, 2.7.1.2
   D-Glucose + dATP => H+ + D-glucose-6-phosphate + dADP  (cytosol)
   Genes: CP102272_1_447
   KEGG R01139; MetaNetX MNXR105325

30. dATP:D-fructose 6-phosphotransferase (rxn00842_c0), EC 2.7.1.1, 2.7.1.2
   D-Fructose + dATP => H+ + D-fructose-6-phosphate + dADP  (cytosol)
   Genes: CP102272_1_447
   KEGG R01140; MetaNetX MNXR106836

31. dATP:D-mannose 6-phosphotransferase (rxn00978_c0), EC 2.7.1.1, 2.7.1.2
   dATP + D-Mannose => H+ + D-mannose-6-phosphate + dADP  (cytosol)
   Genes: CP102272_1_447
   KEGG R01330; MetaNetX MNXR105329

32. dATP:D-glucosamine 6-phosphotransferase (rxn01443_c0), EC 2.7.1.1, 2.7.1.2
   dATP + GLUM => H+ + D-Glucosamine phosphate + dADP  (cytosol)
   Genes: CP102272_1_447
   KEGG R01965; MetaNetX MNXR105331

33. dATP:D-hexose 6-phosphotransferase (rxn02044_c0), EC 2.7.1.1, 2.7.1.2
   dATP + D-Hexose => dADP + D-Hexose 6-phosphate  (cytosol)
   Genes: CP102272_1_447
   KEGG R02850; MetaNetX MNXR107775

34. dATP:D-hexose 6-phosphotransferase (rxn02060_c0), EC 2.7.1.1, 2.7.1.2
   Sorbitol + dATP => H+ + dADP + Sorbitol 6-phosphate  (cytosol)
   Genes: CP102272_1_447
   KEGG R02868; MetaNetX MNXR107789

35. dATP:D-glucose 6-phosphotransferase (rxn15148_c0), EC 2.7.1.1, 2.7.1.2
   dATP + ALPHA-D-GLUCOSE => H+ + dADP + 6-O-phosphonato-alpha-D-glucopyranose  (cytosol)
   Genes: CP102272_1_447

36. dATP:D-glucose 6-phosphotransferase (rxn15149_c0), EC 2.7.1.1, 2.7.1.2
   beta-D-Glucose + dATP => H+ + dADP + beta-D-Glucose 6-phosphate  (cytosol)
   Genes: CP102272_1_447

37. dATP:D-fructose 6-phosphotransferase (rxn15150_c0), EC 2.7.1.1, 2.7.1.2
   D-Fructose + dATP => H+ + dADP + 6-O-phosphonato-beta-D-fructofuranose  (cytosol)
   Genes: CP102272_1_447

38. dATP:D-mannose 6-phosphotransferase (rxn15180_c0), EC 2.7.1.1, 2.7.1.2
   dATP + ALPHA-D-MANNOSE => H+ + D-mannose-6-phosphate + dADP  (cytosol)
   Genes: CP102272_1_447

39. dATP:D-mannose 6-phosphotransferase (rxn15181_c0), EC 2.7.1.1, 2.7.1.2
   dATP + beta-D-Mannose => H+ + D-mannose-6-phosphate + dADP  (cytosol)
   Genes: CP102272_1_447

40. dATP:D-glucosamine 6-phosphotransferase (rxn15288_c0), EC 2.7.1.1, 2.7.1.2
   dATP + beta-D-Glucosamine => H+ + D-Glucosamine phosphate + dADP  (cytosol)
   Genes: CP102272_1_447

41. dGTP:pyruvate 2-O-phosphotransferase (rxn01354_c0), EC 2.7.1.40
   H+ + Phosphoenolpyruvate + dGDP => Pyruvate + dGTP  (cytosol)
   Genes: CP102272_1_4702
   KEGG R01858; MetaNetX MNXR95613

42. NTP:pyruvate O2-phosphotransferase (rxn01667_c0), EC 2.7.1.40
   H+ + Phosphoenolpyruvate + NDP => Pyruvate + NTP  (cytosol)
   Genes: CP102272_1_4702
   KEGG R02320; MetaNetX MNXR107441

43. Ethanol:NAD+ oxidoreductase (rxn00543_c0), EC 1.1.1.1
   NAD + Ethanol <=> H+ + NADH + Acetaldehyde  (cytosol)
   Genes: CP102272_1_1549 or CP102272_1_1612 or CP102272_1_1655 or CP102272_1_22 or CP102272_1_2218 or CP102272_1_3946 or CP102272_1_874
   KEGG R00754; MetaNetX MNXR95725

44. acetaldehyde:NAD+ oxidoreductase (CoA-acetylating) (rxn00171_c0), EC 1.2.1.10
   NAD + CoA + Acetaldehyde <=> H+ + NADH + Acetyl-CoA  (cytosol)
   Genes: CP102272_1_22 or CP102272_1_3953
   KEGG R00228; MetaNetX MNXR95210

45. acetyl-CoA:phosphate acetyltransferase (rxn00173_c0), EC 2.3.1.8
   Phosphate + Acetyl-CoA <=> CoA + Acetylphosphate  (cytosol)
   KEGG R00230; MetaNetX MNXR103319

46. ATP:D-fructose 6-phosphotransferase (rxn00547_c0), EC 2.7.1.4
   ATP + D-Fructose => H+ + ADP + D-fructose-6-phosphate  (cytosol)
   Genes: CP102272_1_447
   KEGG R00760; MetaNetX MNXR106668

47. Glycerol:NAD+ oxidoreductase (rxn00763_c0), EC 1.1.1.1
   NAD + Glycerol <=> H+ + NADH + D-Glyceraldehyde  (cytosol)
   Genes: CP102272_1_1549 or CP102272_1_1612 or CP102272_1_1655 or CP102272_1_1776 or CP102272_1_22 or CP102272_1_2218 or CP102272_1_3946 or CP102272_1_4825 or CP102272_1_556 or CP102272_1_874
   KEGG R01036; MetaNetX MNXR95709

48. D-Glyceraldehyde-3-phosphate:NAD+ oxidoreductase(phosphorylating) (rxn00781_c0), EC 1.2.1.12
   Phosphate + NAD + Glyceraldehyde3-phosphate <=> H+ + NADH + 1,3-Bisphospho-D-glycerate  (cytosol)
   Genes: CP102272_1_4016
   KEGG R01061; MetaNetX MNXR100040

49. ATP:3-phospho-D-glycerate 1-phosphotransferase (rxn01100_c0), EC 2.7.2.3
   ATP + 3-Phosphoglycerate <=> ADP + 1,3-Bisphospho-D-glycerate  (cytosol)
   Genes: CP102272_1_4015
   KEGG R01512; MetaNetX MNXR102538

50. 3-phospho-D-glycerate 1,2-phosphomutase (rxn01216_c0), EC 5.4.2.11
   H+ + 1,3-Bisphospho-D-glycerate => DPG  (cytosol)
   KEGG R01662; MetaNetX MNXR107112

51. 2,3-bisphospho-D-glycerate 2-phosphohydrolase (rxn01104_c0), EC 5.4.2.11
   H2O + DPG => Phosphate + 2 H+ + 3-Phosphoglycerate  (cytosol)

52. 2-Phospho-D-glycerate 2,3-phosphomutase (rxn01106_c0), EC 5.4.2.12
   2-Phospho-D-glycerate <=> 3-Phosphoglycerate  (cytosol)
   Genes: CP102272_1_4013
   KEGG R01518; MetaNetX MNXR102547

53. butanal:NAD+ oxidoreductase (CoA-acylating) (rxn00869_c0), EC 1.2.1.57
   NAD + CoA + Butanal <=> H+ + NADH + Butyryl-CoA  (cytosol)
   Genes: CP102272_1_22 or CP102272_1_3953
   KEGG R01172; MetaNetX MNXR96320

54. ATP:D-mannose 6-phosphotransferase (rxn00975_c0), EC 2.7.1.1, 2.7.1.2
   ATP + D-Mannose => H+ + ADP + D-mannose-6-phosphate  (cytosol)
   Genes: CP102272_1_447
   KEGG R01326; MetaNetX MNXR95795

55. D-Ribulose-5-phosphate 3-epimerase (rxn01116_c0), EC 5.1.3.1
   D-Ribulose5-phosphate <=> D-Xylulose5-phosphate  (cytosol)
   Genes: CP102272_1_3253
   KEGG R01529; MetaNetX MNXR104083

56. ATP:beta-D-glucose 6-phosphotransferase (rxn01169_c0), EC 2.7.1.1, 2.7.1.2
   beta-D-Glucose + ATP => H+ + ADP + beta-D-Glucose 6-phosphate  (cytosol)
   Genes: CP102272_1_447
   KEGG R01600; MetaNetX MNXR107081

57. ATP:D-glucosamine 6-phosphotransferase (rxn01439_c0), EC 2.7.1.1, 2.7.1.2
   ATP + GLUM => H+ + ADP + D-Glucosamine phosphate  (cytosol)
   Genes: CP102272_1_447
   KEGG R01961; MetaNetX MNXR100613

58. Retinol:NAD+ oxidoreductase (rxn01530_c0), EC 1.1.1.1
   NAD + Retinol <=> H+ + NADH + Retinal  (cytosol)
   Genes: CP102272_1_1549 or CP102272_1_1612 or CP102272_1_1655 or CP102272_1_22 or CP102272_1_2218 or CP102272_1_3946 or CP102272_1_874
   KEGG R02124; MetaNetX MNXR103439

59. (R)-Mevalonate:NAD+ oxidoreductase (rxn01608_c0), EC 1.1.1.1
   NADH + Mevaldate => NAD + Mevalonic acid  (cytosol)
   Genes: CP102272_1_1549 or CP102272_1_1612 or CP102272_1_1655 or CP102272_1_22 or CP102272_1_2218 or CP102272_1_3946 or CP102272_1_874
   KEGG R02246; MetaNetX MNXR107403

60. Propane-1,3-diol:NAD+ 1-oxidoreductase (rxn01710_c0), EC 1.1.1.1
   H+ + NADH + Propanal <=> NAD + Optal  (cytosol)
   Genes: CP102272_1_1549 or CP102272_1_1612 or CP102272_1_1655 or CP102272_1_22 or CP102272_1_2218 or CP102272_1_3946 or CP102272_1_874
   KEGG R02377; MetaNetX MNXR95727

61. Phenylethylalcohol:NAD+ oxidoreductase (rxn01902_c0), EC 1.1.1.1
   NAD + 2-phenylethanol <=> H+ + NADH + alpha-Tolualdehyde  (cytosol)
   Genes: CP102272_1_1549 or CP102272_1_1612 or CP102272_1_1655 or CP102272_1_22 or CP102272_1_2218 or CP102272_1_3946 or CP102272_1_874
   KEGG R02611; MetaNetX MNXR95722

62. ATP:D-hexose 6-phosphotransferase (rxn02042_c0), EC 2.7.1.1, 2.7.1.2
   ATP + D-Hexose => ADP + D-Hexose 6-phosphate  (cytosol)
   Genes: CP102272_1_447
   KEGG R02848; MetaNetX MNXR107773

63. ATP:D-hexose 6-phosphotransferase (rxn02057_c0), EC 2.7.1.1, 2.7.1.2
   ATP + Sorbitol => H+ + ADP + Sorbitol 6-phosphate  (cytosol)
   Genes: CP102272_1_447
   KEGG R02865; MetaNetX MNXR107786

64. 3-Mercaptolactate:NAD+ oxidoreductase (rxn02228_c0), EC 1.1.1.27
   NAD + 3-Mercaptolactate <=> H+ + NADH + Mercaptopyruvate  (cytosol)
   Genes: CP102272_1_4260
   KEGG R03104; MetaNetX MNXR107949

65. 3-Phospho-D-erythronate hydro-lyase (rxn02936_c0), EC 4.2.1.11
   3-Phospho-D-erythronate <=> H2O + Phosphoenol-4-deoxy-3-tetrulosonate  (cytosol)
   Genes: CP102272_1_1872
   KEGG R04206; MetaNetX MNXR108733

66. 4-Hydroxyphenylethanol:NAD+ oxidoreductase (rxn02996_c0), EC 1.1.1.1
   NAD + Tyrosol <=> H+ + NADH + 4-Hydroxyphenylacetaldehyde  (cytosol)
   Genes: CP102272_1_1549 or CP102272_1_1612 or CP102272_1_1655 or CP102272_1_22 or CP102272_1_2218 or CP102272_1_3946 or CP102272_1_874
   KEGG R04304; MetaNetX MNXR108795

67. rxn03282 (rxn03282_c0), EC 1.1.1.1
   NAD + 5beta-Cholestane-3alpha,7alpha,26-triol <=> H+ + NADH + 3alpha,7alpha-Dihydroxy-5beta-cholestan-26-al  (cytosol)
   Genes: CP102272_1_1549 or CP102272_1_1612 or CP102272_1_1655 or CP102272_1_22 or CP102272_1_2218 or CP102272_1_3946 or CP102272_1_874
   KEGG R04805; MetaNetX MNXR109129

68. 3,4-Dihydroxyphenylethyleneglycol:NAD+ oxidoreductase (rxn03333_c0), EC 1.1.1.1
   NAD + 3,4-Dihydroxyphenylethyleneglycol <=> H+ + NADH + 3,4-Dihydroxymandelaldehyde  (cytosol)
   Genes: CP102272_1_1549 or CP102272_1_1612 or CP102272_1_1655 or CP102272_1_22 or CP102272_1_2218 or CP102272_1_3946 or CP102272_1_874
   KEGG R04880; MetaNetX MNXR94833

69. 3-Methylbutanol:NAD(P) oxidoreductase (rxn03955_c0), EC 1.1.1.1
   NAD + Isoamyl alcohol <=> H+ + NADH + 3-Methylbutanal  (cytosol)
   Genes: CP102272_1_1549 or CP102272_1_1612 or CP102272_1_1655 or CP102272_1_22 or CP102272_1_2218 or CP102272_1_3946 or CP102272_1_874
   MetaNetX MNXR95720

70. 1-hydroxymethylnaphthalene:NAD+ oxidoreductase (rxn04726_c0), EC 1.1.1.1
   NAD + 1-Naphthalenemethanol <=> H+ + NADH + 1-Naphthaldehyde  (cytosol)
   Genes: CP102272_1_1549 or CP102272_1_1612 or CP102272_1_1655 or CP102272_1_22 or CP102272_1_2218 or CP102272_1_3946 or CP102272_1_874
   KEGG R06917; MetaNetX MNXR110642

71. (2-naphthyl)methanol:NAD+ oxidoreductase (rxn04736_c0), EC 1.1.1.1
   NAD + (2-Naphthyl)methanol <=> H+ + NADH + 2-Naphthaldehyde  (cytosol)
   Genes: CP102272_1_1549 or CP102272_1_1612 or CP102272_1_1655 or CP102272_1_22 or CP102272_1_2218 or CP102272_1_3946 or CP102272_1_874
   KEGG R06927; MetaNetX MNXR110652

72. Trichloroethanol:NAD+ oxidoreductase (rxn04908_c0), EC 1.1.1.1
   H+ + NADH + Chloral hydrate => H2O + NAD + Trichloroethanol  (cytosol)
   Genes: CP102272_1_1549 or CP102272_1_1612 or CP102272_1_1655 or CP102272_1_22 or CP102272_1_2218 or CP102272_1_3946 or CP102272_1_874
   KEGG R07105; MetaNetX MNXR110813

73. alcophosphamide:NAD+ oxidoreductase (rxn11809_c0), EC 1.1.1.1
   H+ + NADH + Aldophosphamide <=> NAD + Alcophosphamide  (cytosol)
   Genes: CP102272_1_1549 or CP102272_1_1612 or CP102272_1_1655 or CP102272_1_22 or CP102272_1_2218 or CP102272_1_3946 or CP102272_1_874
   KEGG R08281; MetaNetX MNXR111836

74. 2-phenyl-1,3-propanediol monocarbamate:NAD+ oxidoreductase (rxn11834_c0), EC 1.1.1.1
   NAD + 2-Phenyl-1,3-propanediol monocarbamate <=> H+ + NADH + 3-Carbamoyl-2-phenylpropionaldehyde  (cytosol)
   Genes: CP102272_1_1549 or CP102272_1_1612 or CP102272_1_1655 or CP102272_1_22 or CP102272_1_2218 or CP102272_1_3946 or CP102272_1_874
   KEGG R08306; MetaNetX MNXR111858

75. 4-hydroxy-5-phenyltetrahydro-1,3-oxazin-2-one:NAD+ oxidoreductase (rxn11838_c0), EC 1.1.1.1
   NAD + 4-Hydroxy-5-phenyltetrahydro-1,3-oxazin-2-one <=> H+ + NADH + 5-Phenyl-1,3-oxazinane-2,4-dione  (cytosol)
   Genes: CP102272_1_1549 or CP102272_1_1612 or CP102272_1_1655 or CP102272_1_22 or CP102272_1_2218 or CP102272_1_3946 or CP102272_1_874
   KEGG R08310; MetaNetX MNXR111862

76. trans-3-Chloro-2-propene-1-ol:NAD+ oxidoreductase (rxn14054_c0), EC 1.1.1.1
   NAD + trans-3-Chloro-2-propene-1-ol <=> H+ + NADH + 3-Chloroallyl aldehyde  (cytosol)
   Genes: CP102272_1_1549 or CP102272_1_1612 or CP102272_1_1655 or CP102272_1_22 or CP102272_1_2218 or CP102272_1_3946 or CP102272_1_874
   KEGG R05233; MetaNetX MNXR109409

77. cis-3-Chloro-2-propene-1-ol:NAD+ oxidoreductase (rxn14089_c0), EC 1.1.1.1
   NAD + cis-3-Chloro-2-propene-1-ol <=> H+ + NADH + cis-3-Chloroallyl aldehyde  (cytosol)
   Genes: CP102272_1_1549 or CP102272_1_1612 or CP102272_1_1655 or CP102272_1_22 or CP102272_1_2218 or CP102272_1_3946 or CP102272_1_874
   KEGG R05234; MetaNetX MNXR109410

78. ATP:D-fructose 6-phosphotransferase (rxn15081_c0), EC 2.7.1.4
   ATP + D-Fructose => H+ + ADP + 6-O-phosphonato-beta-D-fructofuranose  (cytosol)
   Genes: CP102272_1_447

79. ATP:D-mannose 6-phosphotransferase (rxn15173_c0), EC 2.7.1.1, 2.7.1.2
   ATP + ALPHA-D-MANNOSE => H+ + ADP + D-mannose-6-phosphate  (cytosol)
   Genes: CP102272_1_447

80. ATP:D-mannose 6-phosphotransferase (rxn15174_c0), EC 2.7.1.1, 2.7.1.2
   ATP + beta-D-Mannose => H+ + ADP + D-mannose-6-phosphate  (cytosol)
   Genes: CP102272_1_447

81. ATP:alpha-D-glucose 6-phosphotransferase (rxn15249_c0), EC 2.7.1.1, 2.7.1.2
   ATP + ALPHA-D-GLUCOSE => H+ + ADP + 6-O-phosphonato-alpha-D-glucopyranose  (cytosol)
   Genes: CP102272_1_447

82. ATP:D-glucosamine 6-phosphotransferase (rxn15284_c0), EC 2.7.1.1, 2.7.1.2
   ATP + beta-D-Glucosamine => H+ + ADP + D-Glucosamine phosphate  (cytosol)
   Genes: CP102272_1_447

83. ATP:D-fructose 6-phosphotransferase (rxn15435_c0), EC 2.7.1.4
   ATP + FRUCTOSE => H+ + ADP + 6-O-phosphonato-beta-D-fructofuranose  (cytosol)
   Genes: CP102272_1_447

Genes: CP102272_1_4702, CP102272_1_22, CP102272_1_3953, CP102272_1_447, CP102272_1_1872, CP102272_1_4260, CP102272_1_1549, CP102272_1_1612, CP102272_1_1655, CP102272_1_2218, CP102272_1_3946, CP102272_1_874, CP102272_1_1750, CP102272_1_242, CP102272_1_5196, CP102272_1_1776, CP102272_1_4825, CP102272_1_556, CP102272_1_4016, CP102272_1_4015, CP102272_1_4013, CP102272_1_3253